Pathway: Biosynthesis of cofactors - Thermus thermophilus JL-18
KEGG pathway ttl01240
Organism: Thermus thermophilus JL-18 (Prokaryotes > Bacteria > Deinococcota > Thermus)
Derived from the reference map by orthology, which does not show that the pathway is active here.
Class: Pathway map

Heme biosynthesis, bacteria, glutamyl-tRNA => coproporphyrin III => heme (module M00926, complete in this genome)
1. L-Glutamyl-tRNA(Glu) => (S)-4-Amino-5-oxopentanoate. L-Glutamyl-tRNA(Glu) + NADPH + H+ <=> (S)-4-Amino-5-oxopentanoate + tRNA(Glu) + NADP+ (R04109, EC 1.2.1.70). Catalysed by glutamyl-tRNA reductase: TtJL18_0538.
2. (S)-4-Amino-5-oxopentanoate => 5-Aminolevulinate. 5-Aminolevulinate <=> (S)-4-Amino-5-oxopentanoate (R02272, EC 5.4.3.8). Catalysed by glutamate-1-semialdehyde 2,1-aminomutase: TtJL18_1126.
3. 5-Aminolevulinate => Porphobilinogen. 2 5-Aminolevulinate <=> Porphobilinogen + 2 H2O (R00036, EC 4.2.1.24). Catalysed by porphobilinogen synthase: TtJL18_0447.
4. Porphobilinogen => Hydroxymethylbilane. 4 Porphobilinogen + H2O <=> Hydroxymethylbilane + 4 Ammonia (R00084, EC 2.5.1.61). Catalysed by hydroxymethylbilane synthase: TtJL18_0036.
5. Hydroxymethylbilane => Uroporphyrinogen III. Hydroxymethylbilane <=> Uroporphyrinogen III + H2O (R03165, EC 4.2.1.75). Catalysed by uroporphyrinogen-III synthase: TtJL18_0537, TtJL18_1400.
6. Uroporphyrinogen III => Coproporphyrinogen III. Uroporphyrinogen III <=> Coproporphyrinogen III + 4 CO2 (R03197, EC 4.1.1.37). Catalysed by uroporphyrinogen decarboxylase: TtJL18_1475.
7. Coproporphyrinogen III => Coproporphyrin III. Coproporphyrinogen III + 3 Oxygen <=> Coproporphyrin III + 3 Hydrogen peroxide (R04178, EC 1.3.3.15). Catalysed by protoporphyrinogen/coproporphyrinogen III oxidase: TtJL18_1477.
8. Coproporphyrin III => Fe-coproporphyrin III. Fe-coproporphyrin III + 2 H+ <=> Coproporphyrin III + Fe2+ (R11329, EC 4.99.1.9). Catalysed by protoporphyrin/coproporphyrin ferrochelatase: TtJL18_1476.
9. Fe-coproporphyrin III => Heme. Fe-coproporphyrin III + 2 Hydrogen peroxide <=> Heme + 2 CO2 + 4 H2O (R11522, EC 1.3.98.5). Catalysed by hydrogen peroxide-dependent heme synthase: TtJL18_0330.

Menaquinone biosynthesis, futalosine pathway (module M00930, complete in this genome)
1. Chorismate => 3-[(1-Carboxyvinyl)oxy]benzoate. Chorismate <=> 3-[(1-Carboxyvinyl)oxy]benzoate + H2O (R10666, EC 4.2.1.151). Catalysed by chorismate dehydratase: TtJL18_1248.
2. 3-[(1-Carboxyvinyl)oxy]benzoate => 6-Amino-6-deoxyfutalosine. S-Adenosyl-L-methionine + 3-[(1-Carboxyvinyl)oxy]benzoate + H2O <=> 6-Amino-6-deoxyfutalosine + L-Methionine + HCO3- (R10667, EC 2.5.1.120). Catalysed by aminodeoxyfutalosine synthase: TtJL18_1247.
3. 6-Amino-6-deoxyfutalosine => Futalosine. 6-Amino-6-deoxyfutalosine + H2O <=> Futalosine + Ammonia (R10695, EC 3.5.4.40). Catalysed by aminodeoxyfutalosine deaminase: TtJL18_1175.
4. Futalosine => Dehypoxanthine futalosine. Futalosine + H2O <=> Dehypoxanthine futalosine + Hypoxanthine (R08587, EC 3.2.2.26). Catalysed by futalosine hydrolase: TtJL18_1519.
5. Dehypoxanthine futalosine => Cyclic dehypoxanthine futalosine. Dehypoxanthine futalosine + S-Adenosyl-L-methionine <=> Cyclic dehypoxanthine futalosine + 5'-Deoxyadenosine + L-Methionine (R08588, EC 1.21.98.1). Catalysed by cyclic dehypoxanthinyl futalosine synthase: TtJL18_0967.
6. Cyclic dehypoxanthine futalosine => 1,4-Dihydroxy-6-naphthoate. Cyclic dehypoxanthine futalosine <=> 1,4-Dihydroxy-6-naphthoate + Glycerone (R08589, EC 4.1.99.29). Catalysed by 5,8-dihydroxy-2-naphthoate synthase: TtJL18_0475.

Pyrimidine ribonucleotide biosynthesis, UMP => UDP/UTP,CDP/CTP (module M00052, complete in this genome)
1. UMP <=> UDP. ATP + UMP <=> ADP + UDP (R00158, EC 2.7.4.22). Catalysed by uridylate kinase: TtJL18_1188.
2. UDP <=> UTP. ATP + UDP <=> ADP + UTP (R00156, EC 2.7.4.6). Catalysed by nucleoside-diphosphate kinase: TtJL18_0225.
3. UTP => CTP. ATP + UTP + Ammonia <=> ADP + Orthophosphate + CTP (R00571, EC 6.3.4.2). Catalysed by CTP synthase: TtJL18_0581. Alternatively: ATP + UTP + L-Glutamine + H2O <=> ADP + Orthophosphate + CTP + L-Glutamate (R00573, EC 6.3.4.2). Catalysed by CTP synthase: TtJL18_0581.
4. CTP <=> CDP. ATP + CDP <=> ADP + CTP (R00570, EC 2.7.4.6). Catalysed by nucleoside-diphosphate kinase: TtJL18_0225.

NAD biosynthesis, aspartate => quinolinate => NAD (module M00115, complete in this genome)
1. L-Aspartate => Iminoaspartate. L-Aspartate + Oxygen <=> Iminoaspartate + Hydrogen peroxide (R00481, EC 1.4.3.16). Catalysed by L-aspartate oxidase: TtJL18_1066.
2. Iminoaspartate => Quinolinate. Quinolinate + 2 H2O + Orthophosphate <=> Iminoaspartate + Glycerone phosphate (R04292, EC 2.5.1.72). Catalysed by quinolinate synthase: TtJL18_1065.
3. Quinolinate => Nicotinate D-ribonucleotide. Nicotinate D-ribonucleotide + Diphosphate + CO2 <=> Quinolinate + 5-Phospho-alpha-D-ribose 1-diphosphate (R03348, EC 2.4.2.19). Catalysed by nicotinate-nucleotide pyrophosphorylase (carboxylating): TtJL18_1062.
4. Nicotinate D-ribonucleotide => Deamino-NAD+. ATP + Nicotinate D-ribonucleotide <=> Diphosphate + Deamino-NAD+ (R03005, EC 2.7.7.18). Catalysed by nicotinate-nucleotide adenylyltransferase: TtJL18_0264.
5. Deamino-NAD+ => NAD+. ATP + Deamino-NAD+ + Ammonia <=> AMP + Diphosphate + NAD+ (R00189, EC 6.3.1.5). Catalysed by NAD+ synthase: TtJL18_1984.

Coenzyme A biosynthesis, pantothenate => CoA (module M00120, complete in this genome)
1. Pantothenate => D-4'-Phosphopantothenate. ATP + Pantothenate <=> ADP + D-4'-Phosphopantothenate (R03018, EC 2.7.1.33). Catalysed by type III pantothenate kinase: TtJL18_0676.
2. D-4'-Phosphopantothenate => (R)-4'-Phosphopantothenoyl-L-cysteine. CTP + D-4'-Phosphopantothenate + L-Cysteine <=> CMP + Diphosphate + (R)-4'-Phosphopantothenoyl-L-cysteine (R04231, EC 6.3.2.5). Catalysed by phosphopantothenoylcysteine decarboxylase / phosphopantothenate---cysteine ligase: TtJL18_0483.
3. (R)-4'-Phosphopantothenoyl-L-cysteine => Pantetheine 4'-phosphate. (R)-4'-Phosphopantothenoyl-L-cysteine <=> Pantetheine 4'-phosphate + CO2 (R03269, EC 4.1.1.36). Catalysed by phosphopantothenoylcysteine decarboxylase / phosphopantothenate---cysteine ligase: TtJL18_0483.
4. Pantetheine 4'-phosphate => Dephospho-CoA. ATP + Pantetheine 4'-phosphate <=> Diphosphate + Dephospho-CoA (R03035, EC 2.7.7.3). Catalysed by pantetheine-phosphate adenylyltransferase: TtJL18_1130.
5. Dephospho-CoA => CoA. ATP + Dephospho-CoA <=> ADP + CoA (R00130, EC 2.7.1.24). Catalysed by dephospho-CoA kinase: TtJL18_1134.

Molybdenum cofactor biosynthesis, GTP => molybdenum cofactor (module M00880, complete in this genome)
1. GTP => (8S)-3',8-Cyclo-7,8-dihydroguanosine 5'-triphosphate. GTP + S-Adenosyl-L-methionine + Reduced acceptor <=> (8S)-3',8-Cyclo-7,8-dihydroguanosine 5'-triphosphate + 5'-Deoxyadenosine + L-Methionine + Acceptor (R09394, EC 4.1.99.22). Catalysed by GTP 3',8-cyclase: TtJL18_1714.
2. (8S)-3',8-Cyclo-7,8-dihydroguanosine 5'-triphosphate => Precursor Z. (8S)-3',8-Cyclo-7,8-dihydroguanosine 5'-triphosphate + H2O <=> Precursor Z + Diphosphate (R11372, EC 4.6.1.17). Catalysed by cyclic pyranopterin monophosphate synthase: TtJL18_1885.
3. Precursor Z => Molybdopterin. Precursor Z + 2 Thiocarboxy-[sulfur-carrier protein] <=> Molybdopterin + 2 Sulfur-carrier protein (R09395, EC 2.8.1.12). Catalysed by MoaE-MoaD fusion protein: TtJL18_1758.
4. Molybdopterin => Adenylated molybdopterin. ATP + Molybdopterin <=> Diphosphate + Adenylated molybdopterin (R09726, EC 2.7.7.75). Catalysed by molybdopterin adenylyltransferase: TtJL18_0040.
5. Adenylated molybdopterin => Molybdoenzyme molybdenum cofactor. Adenylated molybdopterin + Molybdate <=> Molybdoenzyme molybdenum cofactor + AMP + H2O (R09735, EC 2.10.1.1). Catalysed by molybdopterin molybdotransferase: TtJL18_1814.

Adenine ribonucleotide biosynthesis, IMP => ADP,ATP (module M00049, complete in this genome)
1. IMP => N6-(1,2-Dicarboxyethyl)-AMP. GTP + IMP + L-Aspartate <=> GDP + Orthophosphate + N6-(1,2-Dicarboxyethyl)-AMP (R01135, EC 6.3.4.4). Catalysed by adenylosuccinate synthase: TtJL18_0181.
2. N6-(1,2-Dicarboxyethyl)-AMP => AMP. N6-(1,2-Dicarboxyethyl)-AMP <=> Fumarate + AMP (R01083, EC 4.3.2.2). Catalysed by adenylosuccinate lyase: TtJL18_0530.
3. AMP => ADP. ATP + AMP <=> 2 ADP (R00127, EC 2.7.4.3). Catalysed by adenylate kinase: TtJL18_0374.
4. ADP => ATP. ATP + NDP <=> ADP + Nucleoside triphosphate (R00331, EC 2.7.4.6). Catalysed by nucleoside-diphosphate kinase: TtJL18_0225.

Lipoic acid biosynthesis, plants and bacteria, octanoyl-ACP => dihydrolipoyl-E2/H (module M00881, complete in this genome)
1. Octanoyl-[acp] => [Lipoyl-carrier protein E2]-N6-octanoyl-L-lysine. Octanoyl-[acp] + Lipoyl-carrier protein E2 <=> [Lipoyl-carrier protein E2]-N6-octanoyl-L-lysine + Acyl-carrier protein (R12427, EC 2.3.1.181). Catalysed by lipoyl(octanoyl) transferase: TtJL18_0157.
2. [Lipoyl-carrier protein E2]-N6-octanoyl-L-lysine => Enzyme N6-(dihydrolipoyl)lysine. [Lipoyl-carrier protein E2]-N6-octanoyl-L-lysine + [Fe-S] cluster scaffold protein carrying a [4Fe-4S]2+ cluster + 2 S-Adenosyl-L-methionine + 2 Reduced [2Fe-2S] ferredoxin + 8 H+ <=> Enzyme N6-(dihydrolipoyl)lysine + [Fe-S] cluster scaffold protein + 2 Hydrogen sulfide + 4 Fe2+ + 2 L-Methionine + 2 5'-Deoxyadenosine + 2 Oxidized [2Fe-2S] ferredoxin (R12423, EC 2.8.1.8). Catalysed by lipoyl synthase: TtJL18_0158.
3. From the substrate of step 1: Octanoyl-[acp] => [Glycine cleavage system H]-N6-octanoyl-L-lysine. Octanoyl-[acp] + Glycine cleavage system H <=> [Glycine cleavage system H]-N6-octanoyl-L-lysine + Acyl-carrier protein (R12428, EC 2.3.1.181). Catalysed by lipoyl(octanoyl) transferase: TtJL18_0157.
4. [Glycine cleavage system H]-N6-octanoyl-L-lysine => Dihydrolipoylprotein. [Glycine cleavage system H]-N6-octanoyl-L-lysine + [Fe-S] cluster scaffold protein carrying a [4Fe-4S]2+ cluster + 2 S-Adenosyl-L-methionine + 2 Reduced [2Fe-2S] ferredoxin + 8 H+ <=> Dihydrolipoylprotein + [Fe-S] cluster scaffold protein + 2 Hydrogen sulfide + 4 Fe2+ + 2 L-Methionine + 2 5'-Deoxyadenosine + 2 Oxidized [2Fe-2S] ferredoxin (R12424, EC 2.8.1.8). Catalysed by lipoyl synthase: TtJL18_0158.

Cobalamin biosynthesis, anaerobic, uroporphyrinogen III => sirohydrochlorin => cobyrinate a,c-diamide (module M00924, partly present)
1. Uroporphyrinogen III => Precorrin 2. 2 S-Adenosyl-L-methionine + Uroporphyrinogen III <=> 2 S-Adenosyl-L-homocysteine + Precorrin 2 (R03194, EC 2.1.1.107). Catalysed by uroporphyrin-III C-methyltransferase: TtJL18_1404, TtJL18_2229.
2. Precorrin 2 => Sirohydrochlorin. Precorrin 2 + NAD+ <=> Sirohydrochlorin + NADH + H+ (R03947, EC 1.3.1.76). Catalysed by precorrin-2 dehydrogenase: TtJL18_1401.
3. Sirohydrochlorin => Cobalt-sirohydrochlorin. Reaction R05807. No gene is listed for this step.
4. Cobalt-sirohydrochlorin => Cobalt-factor III. Cobalt-sirohydrochlorin + S-Adenosyl-L-methionine <=> Cobalt-factor III + S-Adenosyl-L-homocysteine (R05808, EC 2.1.1.151). Catalysed by precorrin-2/cobalt-factor-2 C20-methyltransferase: TtJL18_2223.
5. Cobalt-factor III => Cobalt-precorrin 4. S-Adenosyl-L-methionine + Cobalt-factor III + Reduced acceptor <=> S-Adenosyl-L-homocysteine + Cobalt-precorrin 4 + Acceptor (R11580, EC 2.1.1.272). Catalysed by precorrin-3B C17-methyltransferase / cobalt-factor III methyltransferase: TtJL18_2225.
6. Cobalt-precorrin 4 => Cobalt-precorrin 5A. Cobalt-precorrin 4 + S-Adenosyl-L-methionine <=> Cobalt-precorrin 5A + S-Adenosyl-L-homocysteine (R05810, EC 2.1.1.271). Catalysed by precorrin-4/cobalt-precorrin-4 C11-methyltransferase: TtJL18_2224.
7. Cobalt-precorrin 5A => Cobalt-precorrin 5B. Cobalt-precorrin 5A + H2O <=> Cobalt-precorrin 5B + Acetaldehyde (R07772, EC 3.7.1.12). Catalysed by cobalt-precorrin 5A hydrolase: TtJL18_2226.
8. Cobalt-precorrin 5B => Cobalt-precorrin 6. Cobalt-precorrin 5B + S-Adenosyl-L-methionine <=> Cobalt-precorrin 6 + S-Adenosyl-L-homocysteine (R07773, EC 2.1.1.195). Catalysed by cobalt-precorrin-5B (C1)-methyltransferase: TtJL18_2220.
9. Cobalt-precorrin 6 => Cobalt-dihydro-precorrin 6. Reaction R05812. No gene is listed for this step.
10. Cobalt-dihydro-precorrin 6 => Cobalt-precorrin 7. Cobalt-dihydro-precorrin 6 + S-Adenosyl-L-methionine <=> Cobalt-precorrin 7 + S-Adenosyl-L-homocysteine + CO2 (R07774, EC 2.1.1.196). Catalysed by precorrin-6B C5,15-methyltransferase / cobalt-precorrin-6B C5,C15-methyltransferase: TtJL18_2222.
11. Cobalt-precorrin 7 => Cobalt-precorrin 8. Cobalt-precorrin 7 + S-Adenosyl-L-methionine <=> Cobalt-precorrin 8 + S-Adenosyl-L-homocysteine (R07775, EC 2.1.1.289). Catalysed by precorrin-6B C5,15-methyltransferase / cobalt-precorrin-6B C5,C15-methyltransferase: TtJL18_2222.
12. Cobalt-precorrin 8 <=> Cobyrinate (R05814, EC 5.4.99.60). Catalysed by precorrin-8X/cobalt-precorrin-8 methylmutase: TtJL18_2221.
13. Cobyrinate => Cob(II)yrinate a,c diamide. Cobyrinate + 2 L-Glutamine + 2 ATP + 2 H2O <=> Cob(II)yrinate a,c diamide + 2 L-Glutamate + 2 ADP + 2 Orthophosphate (R05815, EC 6.3.5.11). Catalysed by cobyrinic acid a,c-diamide synthase: TtJL18_2212.

Heme biosynthesis, plants and bacteria, glutamate => heme (module M00121, partly present)
1. L-Glutamate => L-Glutamyl-tRNA(Glu). tRNA(Glu) + L-Glutamate + ATP <=> L-Glutamyl-tRNA(Glu) + Diphosphate + AMP (R05578, EC 6.1.1.17). Catalysed by glutamyl-tRNA synthetase: TtJL18_1642.
2. L-Glutamyl-tRNA(Glu) => (S)-4-Amino-5-oxopentanoate. Reaction R04109 (TtJL18_0538), as in step 1 of module M00926.
3. (S)-4-Amino-5-oxopentanoate => 5-Aminolevulinate. Reaction R02272 (TtJL18_1126), as in step 2 of module M00926.
4. 5-Aminolevulinate => Porphobilinogen. Reaction R00036 (TtJL18_0447), as in step 3 of module M00926.
5. Porphobilinogen => Hydroxymethylbilane. Reaction R00084 (TtJL18_0036), as in step 4 of module M00926.
6. Hydroxymethylbilane => Uroporphyrinogen III. Reaction R03165 (TtJL18_0537, TtJL18_1400), as in step 5 of module M00926.
7. Uroporphyrinogen III => Coproporphyrinogen III. Reaction R03197 (TtJL18_1475), as in step 6 of module M00926.
8. Coproporphyrinogen III => Protoporphyrinogen IX. Reaction R03220 or R06895. No gene is listed for this step.
9. Protoporphyrinogen IX => Protoporphyrin. Protoporphyrinogen IX + 3 Oxygen <=> Protoporphyrin + 3 Hydrogen peroxide (R03222, EC 1.3.3.4). Catalysed by protoporphyrinogen/coproporphyrinogen III oxidase: TtJL18_1477.
10. Protoporphyrin => Heme. Protoporphyrin + Fe2+ <=> Heme + 2 H+ (R00310, EC 4.98.1.1). Catalysed by protoporphyrin/coproporphyrin ferrochelatase: TtJL18_1476.

Riboflavin biosynthesis, plants and bacteria, GTP => riboflavin/FMN/FAD (module M00125, partly present)
1. GTP => 2,5-Diamino-6-(5-phospho-D-ribosylamino)pyrimidin-4(3H)-one. GTP + 4 H2O <=> Formate + 2,5-Diamino-6-(5-phospho-D-ribosylamino)pyrimidin-4(3H)-one + 2 Orthophosphate (R00425, EC 3.5.4.25). Catalysed by 3,4-dihydroxy 2-butanone 4-phosphate synthase / GTP cyclohydrolase II: TtJL18_0998.
2. 2,5-Diamino-6-(5-phospho-D-ribosylamino)pyrimidin-4(3H)-one => 5-Amino-6-(5'-phosphoribosylamino)uracil. 2,5-Diamino-6-(5-phospho-D-ribosylamino)pyrimidin-4(3H)-one + H2O <=> 5-Amino-6-(5'-phosphoribosylamino)uracil + Ammonia (R03459, EC 3.5.4.26). Catalysed by diaminohydroxyphosphoribosylaminopyrimidine deaminase / 5-amino-6-(5-phosphoribosylamino)uracil reductase: TtJL18_0996.
3. 5-Amino-6-(5'-phosphoribosylamino)uracil => 5-Amino-6-(5'-phospho-D-ribitylamino)uracil. 5-Amino-6-(5'-phospho-D-ribitylamino)uracil + NADP+ <=> 5-Amino-6-(5'-phosphoribosylamino)uracil + NADPH + H+ (R03458, EC 1.1.1.193). Catalysed by diaminohydroxyphosphoribosylaminopyrimidine deaminase / 5-amino-6-(5-phosphoribosylamino)uracil reductase: TtJL18_0996.
4. 5-Amino-6-(5'-phospho-D-ribitylamino)uracil => 5-Amino-6-(1-D-ribitylamino)uracil. Reaction R07280. No gene is listed for this step.
5. New starting compound: D-Ribulose 5-phosphate => L-3,4-Dihydroxybutan-2-one 4-phosphate. D-Ribulose 5-phosphate <=> L-3,4-Dihydroxybutan-2-one 4-phosphate + Formate (R07281, EC 4.1.99.12). Catalysed by 3,4-dihydroxy 2-butanone 4-phosphate synthase / GTP cyclohydrolase II: TtJL18_0998.
6. 5-Amino-6-(1-D-ribitylamino)uracil + L-3,4-Dihydroxybutan-2-one 4-phosphate => 6,7-Dimethyl-8-(D-ribityl)lumazine. 5-Amino-6-(1-D-ribitylamino)uracil + L-3,4-Dihydroxybutan-2-one 4-phosphate <=> 6,7-Dimethyl-8-(D-ribityl)lumazine + 2 H2O + Orthophosphate (R04457, EC 2.5.1.78). Catalysed by 6,7-dimethyl-8-ribityllumazine synthase: TtJL18_0045.
7. 6,7-Dimethyl-8-(D-ribityl)lumazine => Riboflavin. 2 6,7-Dimethyl-8-(D-ribityl)lumazine <=> Riboflavin + 5-Amino-6-(1-D-ribitylamino)uracil (R00066, EC 2.5.1.9). Catalysed by riboflavin synthase: TtJL18_0997.
8. Riboflavin => FMN. ATP + Riboflavin <=> ADP + FMN (R00549, EC 2.7.1.26). Catalysed by riboflavin kinase / FMN adenylyltransferase: TtJL18_1549.
9. FMN => FAD. ATP + FMN <=> Diphosphate + FAD (R00161, EC 2.7.7.2). Catalysed by riboflavin kinase / FMN adenylyltransferase: TtJL18_1549.

Pimeloyl-ACP biosynthesis, BioC-BioH pathway, malonyl-ACP => pimeloyl-ACP (module M00572, partly present)
1. Malonyl-[acyl-carrier protein] => Malonyl-[acp] methyl ester. Reaction R09543. No gene is listed for this step.
2. Malonyl-[acp] methyl ester => 3-Ketoglutaryl-[acp] methyl ester. Malonyl-[acp] methyl ester + Malonyl-[acyl-carrier protein] <=> 3-Ketoglutaryl-[acp] methyl ester + CO2 + Acyl-carrier protein (R10115, EC 2.3.1.179). Catalysed by 3-oxoacyl-[acyl-carrier-protein] synthase II: TtJL18_1667.
3. 3-Ketoglutaryl-[acp] methyl ester => 3-Hydroxyglutaryl-[acp] methyl ester. 3-Ketoglutaryl-[acp] methyl ester + NADPH + H+ <=> 3-Hydroxyglutaryl-[acp] methyl ester + NADP+ (R10116, EC 1.1.1.100). Catalysed by 3-oxoacyl-[acyl-carrier protein] reductase: TtJL18_1301, TtJL18_1620, TtJL18_1665, TtJL18_2180.
4. 3-Hydroxyglutaryl-[acp] methyl ester => Enoylglutaryl-[acp] methyl ester. 3-Hydroxyglutaryl-[acp] methyl ester <=> Enoylglutaryl-[acp] methyl ester + H2O (R10117, EC 4.2.1.59). Catalysed by 3-hydroxyacyl-[acyl-carrier-protein] dehydratase: TtJL18_1913.
5. Enoylglutaryl-[acp] methyl ester => Glutaryl-[acp] methyl ester. Enoylglutaryl-[acp] methyl ester + NADPH + H+ <=> Glutaryl-[acp] methyl ester + NADP+ (R10118, EC 1.3.1.10). Catalysed by enoyl-[acyl-carrier protein] reductase I: TtJL18_0079.
6. Glutaryl-[acp] methyl ester => 3-Ketopimeloyl-[acp] methyl ester. Glutaryl-[acp] methyl ester + Malonyl-[acyl-carrier protein] <=> 3-Ketopimeloyl-[acp] methyl ester + CO2 + Acyl-carrier protein (R10119, EC 2.3.1.179). Catalysed by 3-oxoacyl-[acyl-carrier-protein] synthase II: TtJL18_1667.
7. 3-Ketopimeloyl-[acp] methyl ester => 3-Hydroxypimeloyl-[acp] methyl ester. 3-Ketopimeloyl-[acp] methyl ester + NADPH + H+ <=> 3-Hydroxypimeloyl-[acp] methyl ester + NADP+ (R10120, EC 1.1.1.100). Catalysed by 3-oxoacyl-[acyl-carrier protein] reductase: TtJL18_1301, TtJL18_1620, TtJL18_1665, TtJL18_2180.
8. 3-Hydroxypimeloyl-[acp] methyl ester => Enoylpimeloyl-[acp] methyl ester. 3-Hydroxypimeloyl-[acp] methyl ester <=> Enoylpimeloyl-[acp] methyl ester + H2O (R10121, EC 4.2.1.59). Catalysed by 3-hydroxyacyl-[acyl-carrier-protein] dehydratase: TtJL18_1913.
9. Enoylpimeloyl-[acp] methyl ester => Pimeloyl-[acyl-carrier protein] methyl ester. Enoylpimeloyl-[acp] methyl ester + NADPH + H+ <=> Pimeloyl-[acyl-carrier protein] methyl ester + NADP+ (R10122, EC 1.3.1.10). Catalysed by enoyl-[acyl-carrier protein] reductase I: TtJL18_0079.
10. Pimeloyl-[acyl-carrier protein] methyl ester => Pimeloyl-[acyl-carrier protein]. Reaction R09725. No gene is listed for this step.

Cobalamin biosynthesis, aerobic, uroporphyrinogen III => precorrin 2 => cobyrinate a,c-diamide (module M00925, partly present)
1. Uroporphyrinogen III => Precorrin 2. Reaction R03194 (TtJL18_1404, TtJL18_2229), as in step 1 of module M00924.
2. Precorrin 2 => Precorrin 3A. S-Adenosyl-L-methionine + Precorrin 2 <=> S-Adenosyl-L-homocysteine + Precorrin 3A + H+ (R03948, EC 2.1.1.130). Catalysed by precorrin-2/cobalt-factor-2 C20-methyltransferase: TtJL18_2223.
3. Precorrin 3A => Precorrin 3B. Reaction R05217. No gene is listed for this step.
4. Precorrin 3B => Precorrin 4. S-Adenosyl-L-methionine + Precorrin 3B <=> S-Adenosyl-L-homocysteine + Precorrin 4 (R05180, EC 2.1.1.131). Catalysed by precorrin-3B C17-methyltransferase / cobalt-factor III methyltransferase: TtJL18_2225.
5. Precorrin 4 => Precorrin 5. S-Adenosyl-L-methionine + Precorrin 4 <=> S-Adenosyl-L-homocysteine + Precorrin 5 (R05181, EC 2.1.1.133). Catalysed by precorrin-4/cobalt-precorrin-4 C11-methyltransferase: TtJL18_2224.
6. Precorrin 5 => Precorrin 6X. Reaction R05219. No gene is listed for this step.
7. Precorrin 6X => Precorrin 6Y. Reaction R05150. No gene is listed for this step.
8. Precorrin 6Y => Precorrin 8X. 2 S-Adenosyl-L-methionine + Precorrin 6Y <=> 2 S-Adenosyl-L-homocysteine + Precorrin 8X + CO2 (R05149, EC 2.1.1.132). Catalysed by precorrin-6B C5,15-methyltransferase / cobalt-precorrin-6B C5,C15-methyltransferase: TtJL18_2222.
9. Precorrin 8X <=> Hydrogenobyrinate (R05177, EC 5.4.99.61). Catalysed by precorrin-8X/cobalt-precorrin-8 methylmutase: TtJL18_2221.
10. Hydrogenobyrinate => Hydrogenobyrinate a,c diamide. Hydrogenobyrinate + 2 L-Glutamine + 2 ATP + 2 H2O <=> Hydrogenobyrinate a,c diamide + 2 Orthophosphate + 2 L-Glutamate + 2 ADP (R05224, EC 6.3.5.9). Catalysed by cobyrinic acid a,c-diamide synthase: TtJL18_2212.
11. Hydrogenobyrinate a,c diamide => Cob(II)yrinate a,c diamide. Reaction R05227. No gene is listed for this step.

Thiamine biosynthesis, prokaryotes, AIR (+ DXP/glycine) => TMP/TPP (module M00895, partly present)
1. Sulfur-carrier protein => Adenylyl-[sulfur-carrier protein]. Reaction R07459. No gene is listed for this step.
2. Adenylyl-[sulfur-carrier protein] => Thiocarboxy-[sulfur-carrier protein]. [Enzyme]-S-sulfanylcysteine + Adenylyl-[sulfur-carrier protein] + Reduced acceptor <=> AMP + Thiocarboxy-[sulfur-carrier protein] + [Enzyme]-cysteine + Acceptor (R07461, EC 2.8.1.4). Catalysed by tRNA uracil 4-sulfurtransferase: TtJL18_1894.
3. New starting compound: Glycine => Iminoglycine. Glycine + Oxygen <=> Iminoglycine + Hydrogen peroxide (R07463, EC 1.4.3.19). Catalysed by glycine oxidase: TtJL18_1394.
4. 1-Deoxy-D-xylulose 5-phosphate + Iminoglycine + Thiocarboxy-[sulfur-carrier protein] => 2-[(2R,5Z)-2-Carboxy-4-methylthiazol-5(2H)-ylidene]ethyl phosphate. 1-Deoxy-D-xylulose 5-phosphate + Iminoglycine + Thiocarboxy-[sulfur-carrier protein] <=> 2-[(2R,5Z)-2-Carboxy-4-methylthiazol-5(2H)-ylidene]ethyl phosphate + Sulfur-carrier protein + 2 H2O (R10247, EC 2.8.1.10). Catalysed by thiazole synthase: TtJL18_1395.
5. 2-[(2R,5Z)-2-Carboxy-4-methylthiazol-5(2H)-ylidene]ethyl phosphate => 2-(2-Carboxy-4-methylthiazol-5-yl)ethyl phosphate. Reaction R09977. No gene is listed for this step.
6. New starting compound: Aminoimidazole ribotide => 4-Amino-2-methyl-5-(phosphooxymethyl)pyrimidine. Aminoimidazole ribotide + S-Adenosyl-L-methionine <=> 4-Amino-2-methyl-5-(phosphooxymethyl)pyrimidine + 5'-Deoxyadenosine + L-Methionine + Formate + CO (R03472, EC 4.1.99.17). Catalysed by phosphomethylpyrimidine synthase: TtJL18_1393.
7. 4-Amino-2-methyl-5-(phosphooxymethyl)pyrimidine => 4-Amino-5-hydroxymethyl-2-methylpyrimidine diphosphate. ATP + 4-Amino-2-methyl-5-(phosphooxymethyl)pyrimidine <=> ADP + 4-Amino-5-hydroxymethyl-2-methylpyrimidine diphosphate (R04509, EC 2.7.4.7). Catalysed by hydroxymethylpyrimidine/phosphomethylpyrimidine kinase: TtJL18_1391.
8. 4-Amino-5-hydroxymethyl-2-methylpyrimidine diphosphate + 2-(2-Carboxy-4-methylthiazol-5-yl)ethyl phosphate => Thiamin monophosphate. 4-Amino-5-hydroxymethyl-2-methylpyrimidine diphosphate + 2-(2-Carboxy-4-methylthiazol-5-yl)ethyl phosphate <=> Thiamin monophosphate + Diphosphate + CO2 (R10712, EC 2.5.1.3). Catalysed by thiamine-phosphate pyrophosphorylase: TtJL18_1397.
9. Thiamin monophosphate => Thiamin diphosphate. ATP + Thiamin monophosphate <=> ADP + Thiamin diphosphate (R00617, EC 2.7.4.16). Catalysed by thiamine-monophosphate kinase: TtJL18_1656.

De novo pyrimidine biosynthesis, glutamine (+ PRPP) => UMP (module M00051, partly present)
1. L-Glutamine => Carbamoyl phosphate. 2 ATP + L-Glutamine + HCO3- + H2O <=> 2 ADP + Orthophosphate + L-Glutamate + Carbamoyl phosphate (R00575, EC 6.3.5.5). Catalysed by carbamoyl-phosphate synthase large subunit: TtJL18_1461; carbamoyl-phosphate synthase small subunit: TtJL18_0110.
2. Carbamoyl phosphate => N-Carbamoyl-L-aspartate. Carbamoyl phosphate + L-Aspartate <=> Orthophosphate + N-Carbamoyl-L-aspartate (R01397, EC 2.1.3.2). Catalysed by aspartate carbamoyltransferase catalytic subunit: TtJL18_1270.
3. N-Carbamoyl-L-aspartate => (S)-Dihydroorotate. (S)-Dihydroorotate + H2O <=> N-Carbamoyl-L-aspartate (R01993, EC 3.5.2.3). Catalysed by dihydroorotase: TtJL18_1273.
4. (S)-Dihydroorotate => Orotate. (S)-Dihydroorotate + Quinone <=> Orotate + Hydroquinone (R01868, EC 1.3.5.2). Catalysed by dihydroorotate dehydrogenase: TtJL18_1275.
5. Orotate + 5-Phospho-alpha-D-ribose 1-diphosphate => Orotidine 5'-phosphate. Orotidine 5'-phosphate + Diphosphate <=> Orotate + 5-Phospho-alpha-D-ribose 1-diphosphate (R01870, EC 2.4.2.10). Catalysed by orotate phosphoribosyltransferase: TtJL18_0303.
6. Orotidine 5'-phosphate => UMP. Orotidine 5'-phosphate <=> UMP + CO2 (R00965, EC 4.1.1.23). Catalysed by orotidine-5'-phosphate decarboxylase: TtJL18_0302.

Cobalamin biosynthesis, cobyrinate a,c-diamide => cobalamin (module M00122, partly present)
1. Cob(II)yrinate a,c diamide => Adenosyl cobyrinate a,c diamide. 2 ATP + 2 Cob(II)yrinate a,c diamide + [Reduced NADPH---hemoprotein reductase] <=> 2 Triphosphate + 2 Adenosyl cobyrinate a,c diamide + [Oxidized NADPH---hemoprotein reductase] (R12184, EC 2.5.1.17). Catalysed by cob(I)alamin adenosyltransferase: TtJL18_2010; cob(I)alamin adenosyltransferase: TtJL18_2213.
2. Adenosyl cobyrinate a,c diamide => Adenosyl cobyrinate hexaamide. Adenosyl cobyrinate a,c diamide + 4 L-Glutamine + 4 ATP + 4 H2O <=> Adenosyl cobyrinate hexaamide + 4 L-Glutamate + 4 Orthophosphate + 4 ADP (R05225, EC 6.3.5.10). Catalysed by adenosylcobyric acid synthase: TtJL18_2237.
3. Adenosyl cobyrinate hexaamide => Adenosyl cobinamide. ATP + Adenosyl cobyrinate hexaamide + (R)-1-Aminopropan-2-ol <=> ADP + Orthophosphate + Adenosyl cobinamide (R07302, EC 6.3.1.10). Catalysed by adenosylcobinamide-phosphate synthase: TtJL18_2231.
4. Adenosyl cobinamide => Adenosyl cobinamide phosphate. Reaction R05221 or R06558. No gene is listed for this step.
  Alternative to steps 3-4: Adenosyl cobyrinate hexaamide => Adenosyl cobinamide phosphate. Adenosyl cobyrinate hexaamide + D-1-Aminopropan-2-ol O-phosphate + ATP <=> Adenosyl cobinamide phosphate + ADP + Orthophosphate (R06529, EC 6.3.1.10). Catalysed by adenosylcobinamide-phosphate synthase: TtJL18_2231.
5. Adenosyl cobinamide phosphate => Adenosine-GDP-cobinamide. Reaction R05222. No gene is listed for this step.
6. New starting compound: Dimethylbenzimidazole => N1-(5-Phospho-alpha-D-ribosyl)-5,6-dimethylbenzimidazole. Nicotinate D-ribonucleotide + Dimethylbenzimidazole <=> Nicotinate + N1-(5-Phospho-alpha-D-ribosyl)-5,6-dimethylbenzimidazole + H+ (R04148, EC 2.4.2.21). Catalysed by nicotinate-nucleotide--dimethylbenzimidazole phosphoribosyltransferase: TtJL18_2217.
7. N1-(5-Phospho-alpha-D-ribosyl)-5,6-dimethylbenzimidazole => alpha-Ribazole. Reaction R04594. No gene is listed for this step.
8. Adenosine-GDP-cobinamide + alpha-Ribazole => Cobamide coenzyme. Cobamide coenzyme + GMP <=> Adenosine-GDP-cobinamide + alpha-Ribazole (R05223, EC 2.7.8.26). Catalysed by adenosylcobinamide-GDP ribazoletransferase: TtJL18_2215.

Pantothenate biosynthesis, valine/L-aspartate => pantothenate (module M00119, partly present)
1. L-Valine <=> 3-Methyl-2-oxobutanoic acid. L-Valine + 2-Oxoglutarate <=> 3-Methyl-2-oxobutanoic acid + L-Glutamate (R01214, EC 2.6.1.42). Catalysed by branched-chain amino acid aminotransferase: TtJL18_1837.
2. 3-Methyl-2-oxobutanoic acid => 2-Dehydropantoate. 5,10-Methylenetetrahydrofolate + 3-Methyl-2-oxobutanoic acid + H2O <=> Tetrahydrofolate + 2-Dehydropantoate (R01226, EC 2.1.2.11). Catalysed by 3-methyl-2-oxobutanoate hydroxymethyltransferase: TtJL18_1674.
3. 2-Dehydropantoate => (R)-Pantoate. Reaction R02472. No gene is listed for this step.
4. New starting compound: L-Aspartate => beta-Alanine. L-Aspartate <=> beta-Alanine + CO2 (R00489, EC 4.1.1.11). Catalysed by aspartate 1-decarboxylase: TtJL18_1466.
5. (R)-Pantoate + beta-Alanine => Pantothenate. ATP + (R)-Pantoate + beta-Alanine <=> AMP + Diphosphate + Pantothenate (R02473, EC 6.3.2.1). Catalysed by pantoate--beta-alanine ligase: TtJL18_0269.

C1-unit interconversion, prokaryotes (module M00140, partly present)
1. Tetrahydrofolate => 5,10-Methylenetetrahydrofolate. 5,10-Methylenetetrahydrofolate + Glycine + H2O <=> Tetrahydrofolate + L-Serine (R00945, EC 2.1.2.1). Catalysed by glycine hydroxymethyltransferase: TtJL18_0518.
2. 5,10-Methylenetetrahydrofolate <=> 5,10-Methenyltetrahydrofolate. 5,10-Methylenetetrahydrofolate + NADP+ <=> 5,10-Methenyltetrahydrofolate + NADPH (R01220, EC 1.5.1.5). Catalysed by methylenetetrahydrofolate dehydrogenase (NADP+) / methenyltetrahydrofolate cyclohydrolase: TtJL18_0940.
3. 5,10-Methenyltetrahydrofolate <=> 10-Formyltetrahydrofolate. 5,10-Methenyltetrahydrofolate + H2O <=> 10-Formyltetrahydrofolate + H+ (R01655, EC 3.5.4.9). Catalysed by methylenetetrahydrofolate dehydrogenase (NADP+) / methenyltetrahydrofolate cyclohydrolase: TtJL18_0940.
4. 10-Formyltetrahydrofolate => Tetrahydrofolate. Reaction R00943. No gene is listed for this step.

Further reactions
  (1R,6R)-6-Hydroxy-2-succinylcyclohexa-2,4-diene-1-carboxylate => 2-Succinylbenzoate. 2-Succinylbenzoate + H2O <=> (1R,6R)-6-Hydroxy-2-succinylcyclohexa-2,4-diene-1-carboxylate (R04031, EC 4.2.1.113). Catalysed by o-succinylbenzoate synthase: TtJL18_1173.
  1,4-Dihydroxy-2-naphthoyl-CoA => 1,4-Dihydroxy-2-naphthoate. 1,4-Dihydroxy-2-naphthoyl-CoA + H2O <=> 1,4-Dihydroxy-2-naphthoate + CoA (R07262, EC 3.1.2.28). Catalysed by 1,4-dihydroxy-2-naphthoyl-CoA hydrolase: TtJL18_0499.
  Demethylmenaquinol => Menaquinol. Demethylmenaquinol + S-Adenosyl-L-methionine <=> Menaquinol + S-Adenosyl-L-homocysteine (R09736, EC 2.1.1.163). Catalysed by demethylmenaquinone methyltransferase / 2-methoxy-6-polyprenyl-1,4-benzoquinol methylase: TtJL18_1948.
  4-Hydroxybenzoate + all-trans-Polyprenyl diphosphate => 4-Hydroxy-3-polyprenylbenzoate. all-trans-Polyprenyl diphosphate + 4-Hydroxybenzoate <=> 4-Hydroxy-3-polyprenylbenzoate + Diphosphate (R05000, EC 2.5.1.39). Catalysed by 4-hydroxybenzoate polyprenyltransferase: TtJL18_1467.
  4-Hydroxy-3-polyprenylbenzoate => 2-Polyprenylphenol. 2-Polyprenylphenol + CO2 <=> 4-Hydroxy-3-polyprenylbenzoate (R04985, EC 4.1.1.98). Catalysed by 4-hydroxy-3-polyprenylbenzoate decarboxylase: TtJL18_1706; flavin prenyltransferase: TtJL18_1999.
  2-Methoxy-6-all-trans-polyprenyl-1,4-benzoquinol => 5-Methoxy-2-methyl-3-(all-trans-polyprenyl)benzene-1,4-diol. S-Adenosyl-L-methionine + 2-Methoxy-6-all-trans-polyprenyl-1,4-benzoquinol <=> S-Adenosyl-L-homocysteine + 5-Methoxy-2-methyl-3-(all-trans-polyprenyl)benzene-1,4-diol (R09737, EC 2.1.1.201). Catalysed by demethylmenaquinone methyltransferase / 2-methoxy-6-polyprenyl-1,4-benzoquinol methylase: TtJL18_1948.
  D-Fructose 6-phosphate => D-Mannose 6-phosphate. D-Mannose 6-phosphate <=> D-Fructose 6-phosphate (R00772, EC 5.3.1.8). Catalysed by mannose-6-phosphate isomerase: TtJL18_0704.
  7,8-Dihydroneopterin => 6-(Hydroxymethyl)-7,8-dihydropterin. 7,8-Dihydroneopterin <=> Glycolaldehyde + 6-(Hydroxymethyl)-7,8-dihydropterin (R03504, EC 4.1.2.25). Catalysed by 7,8-dihydroneopterin aldolase/epimerase/oxygenase: TtJL18_0213.
  6-(Hydroxymethyl)-7,8-dihydropterin => Dihydropteroate. 6-(Hydroxymethyl)-7,8-dihydropterin + 4-Aminobenzoate <=> Dihydropteroate + H2O (R03066, EC 2.5.1.15). Catalysed by dihydropteroate synthase: TtJL18_0212.
  6-Hydroxymethyl-7,8-dihydropterin diphosphate => Dihydropteroate. 6-Hydroxymethyl-7,8-dihydropterin diphosphate + 4-Aminobenzoate <=> Diphosphate + Dihydropteroate (R03067, EC 2.5.1.15). Catalysed by dihydropteroate synthase: TtJL18_0212.
  Dihydropteroate => Dihydrofolate. ATP + Dihydropteroate + L-Glutamate <=> ADP + Orthophosphate + Dihydrofolate (R02237, EC 6.3.2.12, 6.3.2.17). Catalysed by dihydrofolate synthase / folylpolyglutamate synthase: TtJL18_0038, TtJL18_0709.
  Thiamin monophosphate => Thiamine. Thiamin monophosphate + H2O <=> Thiamine + Orthophosphate (R02135, EC 3.1.3.1). Catalysed by alkaline phosphatase: TtJL18_2238.
  Thiamine => Thiamin diphosphate. ATP + Thiamine <=> AMP + Thiamin diphosphate (R00619, EC 2.7.6.2). Catalysed by thiamine pyrophosphokinase: TtJL18_0622.
  (2R)-O-Phospho-3-sulfolactate => (2R)-3-Sulfolactate. (2R)-O-Phospho-3-sulfolactate + H2O <=> (2R)-3-Sulfolactate + Orthophosphate (R05789, EC 3.1.3.71). Catalysed by 2-phosphosulfolactate phosphatase: TtJL18_0609.
  Fe-coproporphyrin III => Heme. Fe-coproporphyrin III + 2 S-Adenosyl-L-methionine <=> Heme + 2 CO2 + 2 5'-Deoxyadenosine + 2 L-Methionine (R12002, EC 1.3.98.6). Catalysed by AdoMet-dependent heme synthase: TtJL18_2301.
  D-Ribose 5-phosphate + D-Glyceraldehyde 3-phosphate + L-Glutamine => Pyridoxal phosphate. D-Ribose 5-phosphate + D-Glyceraldehyde 3-phosphate + L-Glutamine <=> Pyridoxal phosphate + L-Glutamate + 3 H2O + Orthophosphate (R10089, EC 4.3.3.6). Catalysed by pyridoxal 5'-phosphate synthase pdxS subunit: TtJL18_1357; pyridoxal 5'-phosphate synthase pdxT subunit: TtJL18_1341.
  (R)-2-Hydroxybutane-1,2,4-tricarboxylate <=> Homoisocitrate (R09720, EC 4.2.1.114). Catalysed by methanogen homoaconitase large subunit: TtJL18_1993; methanogen homoaconitase small subunit: TtJL18_1992.
  (R)-(Homo)2-citrate <=> (-)-threo-Iso(homo)2-citrate (R10391, EC 4.2.1.114). Catalysed by methanogen homoaconitase large subunit: TtJL18_1993; methanogen homoaconitase small subunit: TtJL18_1992.
  (R)-(Homo)3-citrate <=> (-)-threo-Iso(homo)3-citrate (R10394, EC 4.2.1.114). Catalysed by methanogen homoaconitase large subunit: TtJL18_1993; methanogen homoaconitase small subunit: TtJL18_1992.
  7,8-Dihydroneopterin 3'-triphosphate => 7,8-Dihydroneopterin. 7,8-Dihydroneopterin 3'-triphosphate + 3 H2O <=> 7,8-Dihydroneopterin + 3 Orthophosphate (R04620, EC 3.1.3.1). Catalysed by alkaline phosphatase: TtJL18_2238.
  Heme => Heme O. Heme + H2O + trans,trans-Farnesyl diphosphate <=> Heme O + Diphosphate (R07411, EC 2.5.1.141). Catalysed by heme o synthase: TtJL18_0074.
  GTP => 7,8-Dihydroneopterin 3'-triphosphate. GTP + H2O <=> 7,8-Dihydroneopterin 3'-triphosphate + Formate (R00424, EC 3.5.4.16). Catalysed by GTP cyclohydrolase IA: TtJL18_1962.
  4-Methyl-5-(2-phosphooxyethyl)thiazole + 4-Amino-5-hydroxymethyl-2-methylpyrimidine diphosphate => Thiamin monophosphate. 4-Amino-5-hydroxymethyl-2-methylpyrimidine diphosphate + 4-Methyl-5-(2-phosphooxyethyl)thiazole <=> Diphosphate + Thiamin monophosphate (R03223, EC 2.5.1.3). Catalysed by thiamine-phosphate pyrophosphorylase: TtJL18_1397.
  Tetrahydrofolate <=> THF-L-glutamate. ATP + Tetrahydrofolate + L-Glutamate <=> ADP + Orthophosphate + THF-L-glutamate (R00942, EC 6.3.2.17). Catalysed by dihydrofolate synthase / folylpolyglutamate synthase: TtJL18_0038, TtJL18_0709.
  4-Amino-5-hydroxymethyl-2-methylpyrimidine => 4-Amino-2-methyl-5-(phosphooxymethyl)pyrimidine. ATP + 4-Amino-5-hydroxymethyl-2-methylpyrimidine <=> ADP + 4-Amino-2-methyl-5-(phosphooxymethyl)pyrimidine (R03471, EC 2.7.1.49). Catalysed by hydroxymethylpyrimidine/phosphomethylpyrimidine kinase: TtJL18_1391.
  Enzyme N6-(dihydrolipoyl)lysine <=> Enzyme N6-(lipoyl)lysine. Enzyme N6-(dihydrolipoyl)lysine + NAD+ <=> Enzyme N6-(lipoyl)lysine + NADH + H+ (R07618, EC 1.8.1.4). Catalysed by dihydrolipoyl dehydrogenase: TtJL18_0102, TtJL18_0169.
  L-Methionine => S-Adenosyl-L-methionine. Orthophosphate + Diphosphate + S-Adenosyl-L-methionine <=> ATP + L-Methionine + H2O (R00177, EC 2.5.1.6). Catalysed by S-adenosylmethionine synthetase: TtJL18_0403.
  Nicotinate => Nicotinate D-ribonucleotide. Nicotinate D-ribonucleotide + Diphosphate + ADP + Orthophosphate <=> Nicotinate + 5-Phospho-alpha-D-ribose 1-diphosphate + ATP + H2O + H+ (R01724, EC 6.3.4.21). Catalysed by nicotinate phosphoribosyltransferase: TtJL18_1454.
  Cob(I)alamin => Cobamide coenzyme. ATP + Cob(I)alamin <=> Triphosphate + Cobamide coenzyme (R01492, EC 2.5.1.17). Catalysed by cob(I)alamin adenosyltransferase: TtJL18_2010; cob(I)alamin adenosyltransferase: TtJL18_2213.
  L-Cysteine => [Enzyme]-S-sulfanylcysteine. [Enzyme]-cysteine + L-Cysteine <=> [Enzyme]-S-sulfanylcysteine + L-Alanine (R07460, EC 2.8.1.7). Catalysed by cysteine desulfurase: TtJL18_1625.
  THF-polyglutamate <=> THF-polyglutamate. ATP + THF-polyglutamate(n) + L-Glutamate <=> ADP + Orthophosphate + THF-polyglutamate(n+1) (R04241, EC 6.3.2.17). Catalysed by dihydrofolate synthase / folylpolyglutamate synthase: TtJL18_0038, TtJL18_0709.

Other genes on the map
  TtJL18_0295: 2-amino-4-hydroxy-6-hydroxymethyldihydropteridine pyrophosphokinase [K00950; EC 2.7.6.3]

Modules complete in this genome
  Adenine ribonucleotide biosynthesis, IMP => ADP,ATP (M00049)
  Pyrimidine ribonucleotide biosynthesis, UMP => UDP/UTP,CDP/CTP (M00052)
  NAD biosynthesis, aspartate => quinolinate => NAD (M00115)
  Coenzyme A biosynthesis, pantothenate => CoA (M00120)
  Lipoic acid biosynthesis, plants and bacteria, octanoyl-ACP => dihydrolipoyl-E2/H (M00881)
  Molybdenum cofactor biosynthesis, GTP => molybdenum cofactor (M00880)
  Heme biosynthesis, bacteria, glutamyl-tRNA => coproporphyrin III => heme (M00926)
  Pyridoxal phosphate biosynthesis, R5P + glyceraldehyde-3P + glutamine => pyridoxal-P (M00916)
  Menaquinone biosynthesis, futalosine pathway (M00930)
